Transport in Shewanella oneidensis MR-1
Subsystem of Published model iSO783, a genome-scale metabolic model of Shewanella oneidensis MR-1. It holds 95 reactions and 166 genes.
The model file names no subsystems; reactions are grouped by the subsystem or pathway that their identifiers have in BiGG, VMH, KEGG or MetaCyc, so a group may be only a fragment of its pathway.

reaction | equation | compartment | EC | gene rule | PMID
ACGAt2 | acgam [extracellular] + h [extracellular] -> acgam [cytoplasm] + h [cytoplasm] | several | - | SO3503 | -
ACt6 | ac [extracellular] + h [extracellular] <-> ac [cytoplasm] + h [cytoplasm] | several | - | - | -
Adenosine transport in via proton symport | adn [extracellular] + h [extracellular] -> adn [cytoplasm] + h [cytoplasm] | several | - | SO1214 or SO4296 or SO3706 or SO0093 | -
AKGt6 | akg [extracellular] + h [extracellular] <-> akg [cytoplasm] + h [cytoplasm] | several | - | - | -
ARSt | arsna [extracellular] + h [extracellular] <-> arsna [cytoplasm] + h [cytoplasm] | several | - | SO1052 | -
Arsenite transporter via uniport | arsni2 [cytoplasm] -> arsni2 [extracellular] | several | - | SO0534 | -
Major Facilitator(MFS) TCDB:2.A.1.14.6 | cl [extracellular] <-> cl [cytoplasm] | several | - | SO1302 | -
COBALTt3 | cobalt2 [cytoplasm] + h [extracellular] -> cobalt2 [extracellular] + h [cytoplasm] | several | - | SO1178 | -
Cobalt (Co+2) transport via diffusion (extracellular to cytoplasm) | cobalt2 [cytoplasm] <-> cobalt2 [extracellular] | several | - | SO1145 or SO3984 or SO1941 or SO3966 or SO1565 | -
CRMR3 | cro4 [extracellular] + 3.5 h [extracellular] + 1.5 nadh [cytoplasm] -> Cr(OH)3 [extracellular] + h2o [extracellular] + 1.5 nad [cytoplasm] | several | - | - | -
CRO4t6 | cro4 [extracellular] + h [extracellular] <-> cro4 [cytoplasm] + h [cytoplasm] | several | - | SO0986 | -
Copper export via ATPase | atp [cytoplasm] + cu2 [cytoplasm] + h2o [cytoplasm] -> adp [cytoplasm] + cu2 [extracellular] + h [cytoplasm] + pi [cytoplasm] | several | 3.6.3, 3.6.3.4 | SO1689 | -
CYSt2 | cys-L [extracellular] + h [extracellular] -> cys-L [cytoplasm] + h [cytoplasm] | several | - | - | -
Cytidine transport in via proton symport | cytd [extracellular] + h [extracellular] -> cytd [cytoplasm] + h [cytoplasm] | several | - | SO1214 or SO4296 or SO3706 or SO0093 | -
Dipeptide transport via ABC system  gly glu | atp [cytoplasm] + gly-glu-L [extracellular] + h2o [cytoplasm] -> adp [cytoplasm] + gly-glu-L [cytoplasm] + h [cytoplasm] + pi [cytoplasm] | several | - | SO1805 and SO1804 and SO1803 and SO1802 and SO1801 | -
Dipeptide transport via ABC system  gly asp | atp [cytoplasm] + gly-asp-L [extracellular] + h2o [cytoplasm] -> adp [cytoplasm] + gly-asp-L [cytoplasm] + h [cytoplasm] + pi [cytoplasm] | several | - | SO1805 and SO1804 and SO1803 and SO1802 and SO1801 | -
D__LACt2 | h [extracellular] + lac-D [extracellular] <-> h [cytoplasm] + lac-D [cytoplasm] | several | - | SO0827 or SO1522 | -
ETOHt1 | etoh [extracellular] <-> etoh [cytoplasm] | several | - | - | -
Iron (III) transport via ABC system | atp [cytoplasm] + fe3 [extracellular] + h2o [cytoplasm] -> adp [cytoplasm] + fe3 [cytoplasm] + h [cytoplasm] + pi [cytoplasm] | several | 3.6.3.30 | SO0742 and SO0743 and SO0744 | -
FRMDt | frmd [cytoplasm] -> frmd [extracellular] | several | - | - | -
FUMt4 | fum [extracellular] + 3 h [extracellular] -> fum [cytoplasm] + 3 h [cytoplasm] | several | - | SO4417 | -
SUCFUMtdc | fum [extracellular] + succ [cytoplasm] <-> fum [cytoplasm] + succ [extracellular] | several | - | SO4417 | -
GLNt2 | gln-L [extracellular] + h [extracellular] -> gln-L [cytoplasm] + h [cytoplasm] | several | - | - | -
GLYCRt2 | glyc-R [extracellular] + h [extracellular] <-> glyc-R [cytoplasm] + h [cytoplasm] | several | - | SO1771 | -
GTHRDabc | atp [cytoplasm] + gthrd [cytoplasm] + h2o [cytoplasm] -> adp [cytoplasm] + gthrd [extracellular] + h [cytoplasm] + pi [cytoplasm] | several | - | SO3779 and SO3780 | -
H2Ot5 | h2o [extracellular] <-> h2o [cytoplasm] | several | - | SO1307 | -
Hexadecanoate transport via proton symport | h [extracellular] + hdca [extracellular] -> h [cytoplasm] + hdca [cytoplasm] | several | - | SO3099 or SO4232 | -
Mercury transport | hg2 [extracellular] <-> hg2 [cytoplasm] | several | - | SO1406 and SO1407 | -
INDOLEt2 | h [extracellular] + indole [extracellular] <-> h [cytoplasm] + indole [cytoplasm] | several | - | SO4601 | -
Inosine transport in via proton symport | h [extracellular] + ins [extracellular] -> h [cytoplasm] + ins [cytoplasm] | several | - | - | -
Kt2i | h [extracellular] + k [extracellular] -> h [cytoplasm] + k [cytoplasm] | several | - | (SO0057 and SO0058) or SO0024 or SO0028 or (SO4281 and SO4282) | -
L__LACt2 | h [extracellular] + lac-L [extracellular] <-> h [cytoplasm] + lac-L [cytoplasm] | several | - | SO1522 or SO0827 | -
MGt3 | h [extracellular] + mg2 [cytoplasm] -> h [cytoplasm] + mg2 [extracellular] | several | - | SO1178 | -
Magnesium transport in/out via permease (no H+) | mg2 [cytoplasm] <-> mg2 [extracellular] | several | - | SO1145 or SO3984 or SO3966 or SO1941 or SO1565 | -
Molybdate transport via ABC system | atp [cytoplasm] + h2o [cytoplasm] + mobd [extracellular] -> adp [cytoplasm] + h [cytoplasm] + mobd [cytoplasm] + pi [cytoplasm] | several | 3.6.3.29 | SO3863 and SO3864 and SO3865 | -
NIt3 | h [extracellular] + ni2 [cytoplasm] <-> h [cytoplasm] + ni2 [extracellular] | several | - | SO1178 | -
Octadecanoate transport via proton symport | h [extracellular] + ocdca [extracellular] -> h [cytoplasm] + ocdca [cytoplasm] | several | - | SO3099 or SO4232 | -
Phosphate transport via ABC system | atp [cytoplasm] + h2o [cytoplasm] + pi [extracellular] -> adp [cytoplasm] + h [cytoplasm] + 2 pi [cytoplasm] | several | 3.6.3.27 | (SO1560 and SO1723 and SO1724 and SO1725) or (SO4289 and SO4290 and SO4291 and SO4292) | -
PIt6 | h [extracellular] + pi [extracellular] <-> h [cytoplasm] + pi [cytoplasm] | several | - | SO1052 or SO3771 | -
PPAt2 | h [extracellular] + ppa [extracellular] -> h [cytoplasm] + ppa [cytoplasm] | several | - | - | -
PPTGSe | uaagmda [cytoplasm] -> h [extracellular] + peptido_EC [extracellular] + udcpdp [cytoplasm] | several | - | - | -
Putrescine transport via ABC system | atp [cytoplasm] + h2o [cytoplasm] + ptrc [extracellular] -> adp [cytoplasm] + h [cytoplasm] + pi [cytoplasm] + ptrc [cytoplasm] | several | 3.6.3.31 | SO1270 and SO1271 and SO1272 and SO1273 | -
SERt6 | h [extracellular] + ser-L [extracellular] <-> h [cytoplasm] + ser-L [cytoplasm] | several | - | SO0919 | -
Thiamine transport via ABC system | atp [cytoplasm] + h2o [cytoplasm] + thm [extracellular] -> adp [cytoplasm] + h [cytoplasm] + pi [cytoplasm] + thm [cytoplasm] | several | - | SO2713 | -
Thymidine transport in via proton symport | h [extracellular] + thymd [extracellular] -> h [cytoplasm] + thymd [cytoplasm] | several | - | SO1214 or SO4296 or SO3706 or SO0093 | -
THRt3 | h [extracellular] + thr-L [cytoplasm] -> h [cytoplasm] + thr-L [extracellular] | several | - | SO0765 or SO0530 | -
TRPt6 | h [extracellular] + trp-L [extracellular] <-> h [cytoplasm] + trp-L [cytoplasm] | several | - | SO4601 | -
Tetradecanoate transport via proton symport | h [extracellular] + ttdca [extracellular] -> h [cytoplasm] + ttdca [cytoplasm] | several | - | SO3099 or SO4232 | -
URAt6 | h [extracellular] + ura [extracellular] <-> h [cytoplasm] + ura [cytoplasm] | several | - | SO2879 | -
WO4abc | atp [cytoplasm] + h2o [cytoplasm] + wo4 [extracellular] <-> adp [cytoplasm] + h [cytoplasm] + pi [cytoplasm] + wo4 [cytoplasm] | several | - | SO4719 and SO4720 and SO4721 | -
ALA_Dt4 | ala-D [extracellular] + na1 [extracellular] -> ala-D [cytoplasm] + na1 [cytoplasm] | several | - | SO3541 or SO0858 or SO3063 | -
Sodium proton antiporter (H:NA is 2) | 2 h [extracellular] + na1 [cytoplasm] -> 2 h [cytoplasm] + na1 [extracellular] | several | - | SO1336 | -
GLUt4i | glu-L [extracellular] + na1 [extracellular] -> glu-L [cytoplasm] + na1 [cytoplasm] | several | - | SO2923 | -
NAt9 | ca2 [cytoplasm] + na1 [extracellular] <-> ca2 [extracellular] + na1 [cytoplasm] | several | - | SO0354 | -
UQOR | h [cytoplasm] + 2 na1 [cytoplasm] + nadh [cytoplasm] + ubq8 [cytoplasm] -> 2 na1 [extracellular] + nad [cytoplasm] + ubq8h2 [cytoplasm] | several | - | (SO1103 and SO1104 and SO1105 and SO1106 and SO1107 and SO1108) or (SO0902 and SO0903 and SO0904 and SO0905 and SO0906 and SO0907) or (SO2508 and SO2509 and SO2510 and SO2511 and SO2512 and SO2513) | -
CYOR7 | 2 ficytcc [cytoplasm] + 2 h [cytoplasm] + ubq8h2 [cytoplasm] -> 2 focytcc [cytoplasm] + 4 h [extracellular] + ubq8 [cytoplasm] | several | - | SO0608 and SO0609 and SO0610 | -
CYCPOe | 2 focytcc [cytoplasm] + h2o2 [extracellular] + 2 h [extracellular] -> 2 ficytcc [cytoplasm] + 2 h2o [extracellular] | several | - | SO2178 | -
SO3De | 2 ficytcc [cytoplasm] + h2o [extracellular] + so3 [extracellular] -> 2 focytcc [cytoplasm] + 2 h [extracellular] + so4 [extracellular] | several | - | SO0714 and SO0715 and SO0716 and SO0717 | -
CYOO2 | 2 focytcc [cytoplasm] + 4 h [cytoplasm] + 0.5 o2 [cytoplasm] -> 2 ficytcc [cytoplasm] + h2o [cytoplasm] + 2 h [extracellular] | several | - | (SO2361 and SO2362 and SO2363 and SO2364) or (SO4606 and SO4607 and SO4609) | -
Sulfate transport in via proton symport | h [extracellular] + so4 [extracellular] -> h [cytoplasm] + so4 [cytoplasm] | several | - | SO2286 or SO3553 | -
Sulfate transport via ABC system | atp [cytoplasm] + h2o [cytoplasm] + so4 [extracellular] -> adp [cytoplasm] + h [cytoplasm] + pi [cytoplasm] + so4 [cytoplasm] | several | 3.6.3.25 | (SO0486 and SO0487 and SO0488) or (SO3602 and SO3600 and SO3601 and SO2899 and SO4652) or (SO3602 and SO3599 and SO3600 and SO3601 and SO2899) or (SO4655 and SO3599 and SO4653 and SO4654 and SO2899) or (SO4655 and SO4653 and SO4654 and SO2899 and SO4652) | -
NADH11 | 5 h [cytoplasm] + nadh [cytoplasm] + ubq8 [cytoplasm] -> 4 h [extracellular] + nad [cytoplasm] + ubq8h2 [cytoplasm] | several | - | SO1009 and SO1010 and SO1011 and SO1012 and SO1013 and SO1014 and SO1015 and SO1016 and SO1017 and SO1018 and SO1019 and SO1020 and SO1021 | -
TMAOR3e | h [extracellular] + tmao [extracellular] + ubq8h2 [cytoplasm] -> h2o [extracellular] + tma [extracellular] + ubq8 [cytoplasm] | several | - | SO1232 and SO1233 | -
CBLTR3 | 2 cobalt3 [extracellular] + mql7 [cytoplasm] -> 2 cobalt2 [extracellular] + 2 h [extracellular] + mqn7 [cytoplasm] | several | - | - | -
FDH9 | for [extracellular] + 2 h [cytoplasm] + mqn7 [cytoplasm] -> co2 [extracellular] + h [extracellular] + mql7 [cytoplasm] | several | - | (SO4509 and SO4510 and SO4511) or (SO4513 and SO4514 and SO4515) or (SO0101 and SO0102 and SO0103) | -
CRMR | cro4 [extracellular] + 2 h [extracellular] + 1.5 mql7 [cytoplasm] -> Cr(OH)3 [extracellular] + h2o [extracellular] + 1.5 mqn7 [cytoplasm] | several | - | (SO4591 and SO3980) or (SO1777 and SO1778) | -
HYD5i | h2 [extracellular] + mqn7 [cytoplasm] -> mql7 [cytoplasm] | several | - | SO2097 and SO2098 and SO2099 | -
DMSOR3e | dmso [extracellular] + mql7 [cytoplasm] -> dms [extracellular] + h2o [extracellular] + mqn7 [cytoplasm] | several | - | SO4591 and (SO1429 and SO1430) and SO1427 and SO1428 | -
NADH13 | 5 h [cytoplasm] + mqn7 [cytoplasm] + nadh [cytoplasm] -> 4 h [extracellular] + mql7 [cytoplasm] + nad [cytoplasm] | several | - | SO1009 and SO1010 and SO1011 and SO1012 and SO1013 and SO1014 and SO1015 and SO1016 and SO1017 and SO1018 and SO1019 and SO1020 and SO1021 | -
FER3 | 2 fe3 [extracellular] + mql7 [cytoplasm] -> 2 fe2 [extracellular] + 2 h [extracellular] + mqn7 [cytoplasm] | several | - | SO2727 and SO4591 and SO1777 and SO1778 | -
Iron (II) transport via ABC system | atp [cytoplasm] + fe2 [extracellular] + h2o [cytoplasm] -> adp [cytoplasm] + fe2 [cytoplasm] + h [cytoplasm] + pi [cytoplasm] | several | - | SO1784 | -
FRD8 | fum [extracellular] + mql7 [cytoplasm] -> mqn7 [cytoplasm] + succ [extracellular] | several | - | SO4591 and SO0970 | -
MNOR | 2 h [extracellular] + mn4o [extracellular] + mql7 [cytoplasm] -> 2 h2o [extracellular] + mn2 [extracellular] + mqn7 [cytoplasm] | several | - | (SO4591 and SO1777 and SO1779) or (SO4591 and SO1777 and SO1778) | -
NTR4 | mql7 [cytoplasm] + no3 [extracellular] -> h2o [extracellular] + mqn7 [cytoplasm] + no2 [extracellular] | several | - | SO4591 and (SO0845 and SO0846 and SO0847 and SO0848) | -
NTRIRmmq2 | 2 h [extracellular] + 3 mmql7 [cytoplasm] + no2 [extracellular] -> 2 h2o [extracellular] + 3 mmqn7 [cytoplasm] + nh4 [extracellular] | several | - | SO4591 and SO3980 | -
FDH10 | for [extracellular] + 2 h [cytoplasm] + mmqn7 [cytoplasm] -> co2 [extracellular] + h [extracellular] + mmql7 [cytoplasm] | several | - | (SO4509 and SO4510 and SO4511) or (SO4513 and SO4514 and SO4515) or (SO0101 and SO0102 and SO0103) | -
CBLTR4 | 2 cobalt3 [extracellular] + mmql7 [cytoplasm] -> 2 cobalt2 [extracellular] + 2 h [extracellular] + mmqn7 [cytoplasm] | several | - | - | -
HYD6i | h2 [extracellular] + mmqn7 [cytoplasm] -> mmql7 [cytoplasm] | several | - | SO2097 and SO2098 and SO2099 | -
CRMR2 | cro4 [extracellular] + 2 h [extracellular] + 1.5 mmql7 [cytoplasm] -> Cr(OH)3 [extracellular] + h2o [extracellular] + 1.5 mmqn7 [cytoplasm] | several | - | (SO4591 and SO3980) or (SO1777 and SO1778) | -
NADH16 | 5 h [cytoplasm] + mmqn7 [cytoplasm] + nadh [cytoplasm] -> 4 h [extracellular] + mmql7 [cytoplasm] + nad [cytoplasm] | several | - | SO1009 and SO1010 and SO1011 and SO1012 and SO1013 and SO1014 and SO1015 and SO1016 and SO1017 and SO1018 and SO1019 and SO1020 and SO1021 | -
DMSOR4e | dmso [extracellular] + mmql7 [cytoplasm] -> dms [extracellular] + h2o [extracellular] + mmqn7 [cytoplasm] | several | - | SO4591 and (SO1429 and SO1430) and SO1427 and SO1428 | -
FER4 | 2 fe3 [extracellular] + mmql7 [cytoplasm] -> 2 fe2 [extracellular] + 2 h [extracellular] + mmqn7 [cytoplasm] | several | - | SO2727 and SO4591 and SO1777 and SO1778 | -
FRD9 | fum [extracellular] + mmql7 [cytoplasm] -> mmqn7 [cytoplasm] + succ [extracellular] | several | - | SO4591 and SO0970 | -
MNOR2 | 2 h [extracellular] + mmql7 [cytoplasm] + mn4o [extracellular] -> 2 h2o [extracellular] + mmqn7 [cytoplasm] + mn2 [extracellular] | several | - | (SO4591 and SO1777 and SO1778) or (SO4591 and SO1777 and SO1779) | -
NTR5 | mmql7 [cytoplasm] + no3 [extracellular] -> h2o [extracellular] + mmqn7 [cytoplasm] + no2 [extracellular] | several | - | SO4591 and (SO0845 and SO0846 and SO0847 and SO0848) | -
NTRIRmq2 | 2 h [extracellular] + 3 mql7 [cytoplasm] + no2 [extracellular] -> 2 h2o [extracellular] + 3 mqn7 [cytoplasm] + nh4 [extracellular] | several | - | SO4591 and SO3980 | -
SO3R3 | h [extracellular] + 3 mmql7 [cytoplasm] + so3 [extracellular] -> 3 h2o [extracellular] + h2s [extracellular] + 3 mmqn7 [cytoplasm] | several | - | - | -
TSULR4 | mmql7 [cytoplasm] + tsul [extracellular] -> h2s [extracellular] + h [extracellular] + mmqn7 [cytoplasm] + so3 [extracellular] | several | - | SO4060 and SO4061 and SO4062 | -
SO3R2 | h [extracellular] + 3 mql7 [cytoplasm] + so3 [extracellular] -> 3 h2o [extracellular] + h2s [extracellular] + 3 mqn7 [cytoplasm] | several | - | - | -
TTTNTR4 | mmql7 [cytoplasm] + tttnt [extracellular] -> 2 h [extracellular] + mmqn7 [cytoplasm] + 2 tsul [extracellular] | several | - | SO4144 | -
Thiosulfate transport via ABC system | atp [cytoplasm] + h2o [cytoplasm] + tsul [extracellular] -> adp [cytoplasm] + h [cytoplasm] + pi [cytoplasm] + tsul [cytoplasm] | several | 3.6.3.25 | (SO3602 and SO3599 and SO3600 and SO3601) or (SO3602 and SO3600 and SO3601 and SO4652) or (SO4655 and SO3599 and SO4653 and SO4654) or (SO4655 and SO4653 and SO4654 and SO4652) | -
TSULR3 | mql7 [cytoplasm] + tsul [extracellular] -> h2s [extracellular] + h [extracellular] + mqn7 [cytoplasm] + so3 [extracellular] | several | - | SO4060 and SO4061 and SO4062 | -
URNR4 | mmql7 [cytoplasm] + urnyl [extracellular] -> 2 h [extracellular] + mmqn7 [cytoplasm] + urdio [extracellular] | several | - | SO4591 and SO1777 and SO1778 | -
TTTNTR3 | mql7 [cytoplasm] + tttnt [extracellular] -> 2 h [extracellular] + mqn7 [cytoplasm] + 2 tsul [extracellular] | several | - | SO4144 | -
URNR3 | mql7 [cytoplasm] + urnyl [extracellular] -> 2 h [extracellular] + mqn7 [cytoplasm] + urdio [extracellular] | several | - | SO4591 and SO1777 and SO1778 | -